Isolated in Homo sapiens
Subsystem of model_modified (SysBioChalmers/EnzymeConstrained_humanModels), a genome-scale metabolic model of Homo sapiens. It holds 15 reactions and 377 genes.

1. Carboxylesterase, EC 3.1.1.1, 3.1.1.84, 3.1.1.56
   cocaine + H2O → benzoate + ecgonine-methyl ester + H+  (cytosol)
   Genes: CES2

2. HMR_8645, EC 3.1.1.84
   cocaine + H2O → benzoate + ecgonine-methyl ester + H+  (endoplasmic reticulum)
   Genes: CES2

3. HMR_9474, EC 2.1.1.6
   hippurate + SAM → O-methylhippurate + SAH  (cytosol)
   Genes: COMT or LRRC51 or TOMT
   Evidence: PMID 4436409

4. GTP:5-Hydroxy-L-Lysine O-Phosphotransferase, EC 2.7.1.81
   GTP + L-hydroxylysine ⇌ GDP + 5-Phosphonooxy-L-lysine  (cytosol)
   Genes: HYKK

5. 5-Phosphonooxy-L-Lysine Phospho-Lyase, EC 4.2.3.134
   H2O + 5-Phosphonooxy-L-lysine → 2-aminoadipate 6-semialdehyde + H+ + NH3 + Pi  (cytosol)
   Genes: PHYKPL

6. HMR_9571, EC 2.3.2.2
   gamma-glutamyl-beta-cyanoalanine + H2O → glutamate + H+ + L-3-cyanoalanine  (extracellular)
   Genes: GGT5 or GGT1 or GGT7 or GGTLC3
   Evidence: PMID 1968061

7. HMR_9572, EC 2.3.2.2
   glutamate + 2 H+ + L-3-cyanoalanine → CO2 + gamma-glutamyl-3-aminopropiononitrile + H2O  (extracellular)
   Genes: GGT5 or GGT1 or GGT7 or GGTLC3
   Evidence: PMID 1968061

8. HMR_9488, EC 2.7.11.19
   2 [phosphorylase B] + 4 ATP → [phosphorylase A] + 4 ADP  (cytosol)
   Genes: PHKA2 or CALM2 or PHKG2 or CALM3 or CALM1

9. HMR_9489, EC 3.1.3.17
   [phosphorylase A] + 4 H2O → 2 [phosphorylase B] + 4 Pi  (cytosol)

10. HMR_9493, EC 2.7.11.18
   m00190c + ATP → [myosin light chain]-phosphate + ADP  (cytosol)
   Genes: MYLK or OBSL1

11. HMR_9494, EC 3.1.3.53
   [myosin light chain]-phosphate + H2O → m00190c + Pi  (cytosol)

12. HMR_9516, EC 3.1.3.43
   [pyruvate dehydrogenase (acetyl transferring)]-phosphate + H2O → [pyruvate dehydrogenase (acetyl transferring)] + Pi  (cytosol)
   Genes: PDP1 or PDP2

13. HMR_9517, EC 2.7.11.2
   [pyruvate dehydrogenase (acetyl transferring)] + ATP → [pyruvate dehydrogenase (acetyl transferring)]-phosphate + ADP + H+  (cytosol)
   Genes: PDK2 or PDK3 or PDK1

14. HMR_9577, EC 2.7.11.1, 2.7.11.8, 2.7.11.9, 2.7.11.10, 2.7.11.11, 2.7.11.12, 2.7.11.13, 2.7.11.17, 2.7.11.21, 2.7.11.22, 2.7.11.24, 2.7.11.25, 2.7.11.30, 2.7.12.1, 2.7.12.2
   [protein] + ATP → ADP + phosphoprotein  (cytosol)
   Genes: (TGFBR1 and TGFBR2) or (IKBKB and CHUK) or (CSNK2A2 and CSNK2A1) or (CDK8 and CDK19) or (RAF1 and BRAF) or CAMKK1 or PRKAR2B or MAP3K14 or MAP3K9 or CDKL3 or MARK4 or CDK11A or DYRK4 or MAP4K3 or MAP4K5 or CLK1 or PRKCH or VRK2 or MAP2K3 or DAPK2 or TRIO or MAPK9 or EIF2AK2 or CDK14 or CAMK2B or RIOK2 or CDK17 or WNK1 or HIPK2 or PKN2 or MAP2K4 or SLK or CDK13 or PRKCZ or ROCK1 or MAST4 or MAPK6 or TESK2 or CSNK2A2 or MAP4K4 or RPS6KA2 or PRKACA or SPEG or MARK2 or STK10 or MAP3K13 or NUAK1 or MARK3 or MAP2K7 or ARAF or MKNK1 or MOK or STK17B or ULK2 or MAP3K4 or MAST2 or EIF2AK1 or NLK or AURKA or MAPKAPK5 or MAP3K20 or MAP3K1 or SRPK1 or CDC7 or MAST3 or MKNK2 or MAPK1 or CDKL1 or VRK1 or RPS6KA5 or STK4 or CSNK2A1 or RIOK3 or PIM2 or CDK16 or STK24 or MAPK3 or SGK3 or RIPK2 or STK3 or DMPK or VRK3 or AURKC or DYRK1B or AKT2 or PRKD2 or MAST1 or CDK6 or PRKAG2 or LIMK1 or TESK1 or MAPK8 or BMPR1A or MAP3K8 or RPS6KB1 or PRKAR1A or HIPK3 or CAMKK2 or MAPK14 or STK38 or CILK1 or PRP4K or TTK or CERT1 or CLK4 or CSNK1A1 or PRKAR2A or NEK11 or MAPKAPK3 or ACVR2B or NEK4 or ACVR1 or STK16 or PASK or STK25 or PRKD3 or AAK1 or AKT3 or NEK2 or RPS6KA1 or STK11 or SGK1 or NEK6 or NEK9 or MASTL or ACVR2A or CIT or PKN1 or CDK2 or RIOK1 or GTF2F1 or STK35 or WNK4 or MAP2K2 or DYRK2 or PKMYT1 or EIF2AK4 or PRKCSH or STK33 or PAK4 or MAP3K10 or LATS1 or PRKAB2 or PRKAA1 or DSTYK or CSNK1G2 or CDK7 or IRAK2 or CAMK1 or ROCK2 or STK26 or TAOK3 or SRPK2 or MAP3K7 or CDK4 or ACVR1B or NEK3 or RPS6KC1 or CDK9 or PRPF4 or PIM1 or RIPK1 or NEK1 or MAP2K5 or ENSG00000137843 or CDK15 or BMP2K or MAP3K12 or TSSK4 or ULK3 or PDPK1 or MINK1 or CSNK1D or AKT1 or PLK4 or MAP3K6 or PRKACB or DYRK3 or MAP3K21 or CDC42BPA or CAMK2D or PLK2 or TLK2 or CASK or TAF1 or CAMK2G or PAK1 or ATM or CHEK1 or TAOK2 or LATS2 or CSNK1G3 or NEK7 or UHMK1 or CAMK4 or PRKCA or LRRK1 or TNIK or CDK20 or MAPK13 or BUB1B or SMG1 or DYRK1A or PINK1 or PSKH1 or PKN3 or BRSK1 or TAOK1 or SIK3 or NEK8 or RPS6KA4 or PRKAA2 or TSSK3 or MAPKAPK2 or HIPK1 or STK36 or NUAK2 or PRKCI or SNRK or PRKCD or STK17A or CDK5 or FASTK or MELK or STK32C or ILK or WEE1 or MAPK7 or PLK1 or CDK12 or DAPK3 or ULK4 or MAP4K2 or PBK or MLKL or MAP2K1 or CSNK1G1 or BUB1 or MAP3K2 or SIK2 or CDK1 or DCLK2 or PRKCE or CDC42BPG or EIF2AK3 or TP53RK or OXSR1 or MAP3K11 or PLK3 or ATR or RPS6KB2 or CLK2 or ULK1 or RPS6KA3 or TSSK6 or ERN1 or GAK or AURKB or CLK3 or PAK2 or MAPK15 or LIMK2 or CAMK1D or RIPK4 or TBK1 or CHEK2 or PRKX or IRAK1 or SRPK3 or CDK10 or MAPK11 or BCR or MAPK12 or PRKAR1B or PIK3R4 or DAPK1 or MAP3K5 or IRAK4 or PIM3 or TLK1 or STK39 or CDC42BPB or MAP3K3 or BMPR2 or WHR1 or CSNK2B or STK38L or CSNK1E or CDK11B or CDK3 or PRKDC or IKBKE

15. HMR_9578, EC 3.1.3.16
   H2O + phosphoprotein → [protein] + Pi  (cytosol)
   Genes: (PPP3CA and PPP3R1) or (PPP2R1A and PPP2CA) or (PPP2CB and PPP2R1A and PPP2R2A) or PPP5C or PHLPP2 or CTDP1 or PPP2R3A or PPP2R2C or DUSP12 or PHLPP1 or SSH1 or PPM1F or CDKN3 or PPM1A or PPP3CB or DUSP3 or PTPMT1 or DUSP16 or EPM2A or DUSP22 or PPM1G or PPP6C or PPP1R3C or DUSP1 or DUSP4 or PPP3CC or RPAP2 or STYXL1 or ILKAP or PPP2R1B or PPM1B or DUSP5 or DUSP6 or SSH2 or DUSP10 or DUSP11 or CTDSP1 or CTDSPL or PPP4C or DUSP23 or SSU72 or PPM1K or DUSP7 or PPM1M or UBLCP1 or DUSP18 or ENSG00000167393 or PPM1D or PPP1CA or SSH3 or CTDSP2 or PPP1R2 or PPP1CC or DUSP28 or PPP1CB or PGAM5 or DUSP14

Genes: CES2, COMT, LRRC51, TOMT, PHKA2, CALM2, PHKG2, CALM3, CALM1, MYLK, OBSL1, PDP1, PDP2, PDK2, PDK3, PDK1, HYKK, PHYKPL, GGT5, GGT1, GGT7, GGTLC3, TGFBR1, TGFBR2, IKBKB, CHUK, CSNK2A2, CSNK2A1, CDK8, CDK19, RAF1, BRAF, CAMKK1, PRKAR2B, MAP3K14, MAP3K9, CDKL3, MARK4, CDK11A, DYRK4, MAP4K3, MAP4K5, CLK1, PRKCH, VRK2, MAP2K3, DAPK2, TRIO, MAPK9, EIF2AK2, CDK14, CAMK2B, RIOK2, CDK17, WNK1, HIPK2, PKN2, MAP2K4, SLK, CDK13, PRKCZ, ROCK1, MAST4, MAPK6, TESK2, MAP4K4, RPS6KA2, PRKACA, SPEG, MARK2, STK10, MAP3K13, NUAK1, MARK3, MAP2K7, ARAF, MKNK1, MOK, STK17B, ULK2, MAP3K4, MAST2, EIF2AK1, NLK, AURKA, MAPKAPK5, MAP3K20, MAP3K1, SRPK1, CDC7, MAST3, MKNK2, MAPK1, CDKL1, VRK1, RPS6KA5, STK4, RIOK3, PIM2, CDK16, STK24, MAPK3, SGK3, RIPK2, STK3, DMPK, VRK3, AURKC, DYRK1B, AKT2, PRKD2, MAST1, CDK6, PRKAG2, LIMK1, TESK1, MAPK8, BMPR1A, MAP3K8, RPS6KB1, PRKAR1A, HIPK3, CAMKK2, MAPK14, STK38, CILK1, PRP4K, TTK, CERT1, CLK4, CSNK1A1, PRKAR2A, NEK11, MAPKAPK3, ACVR2B, NEK4, ACVR1, STK16, PASK, STK25, PRKD3, AAK1, AKT3, NEK2, RPS6KA1, STK11, SGK1, NEK6, NEK9, MASTL, ACVR2A, CIT, PKN1, CDK2, RIOK1, GTF2F1, STK35, WNK4, MAP2K2, DYRK2, PKMYT1, EIF2AK4, PRKCSH, STK33, PAK4, MAP3K10, LATS1, PRKAB2, PRKAA1, DSTYK, CSNK1G2, CDK7, IRAK2, CAMK1, ROCK2, STK26, TAOK3, SRPK2, MAP3K7, CDK4, ACVR1B, NEK3, RPS6KC1, CDK9, PRPF4, PIM1, RIPK1, NEK1, MAP2K5, ENSG00000137843, CDK15, BMP2K, MAP3K12, TSSK4, ULK3, PDPK1, MINK1, CSNK1D, AKT1, PLK4, MAP3K6, PRKACB, DYRK3, MAP3K21, CDC42BPA, CAMK2D, PLK2, TLK2, CASK, TAF1, CAMK2G, PAK1, ATM, CHEK1, TAOK2, LATS2, CSNK1G3, NEK7, UHMK1, CAMK4, PRKCA, LRRK1, TNIK, CDK20, MAPK13, BUB1B, SMG1, DYRK1A, PINK1, PSKH1, PKN3, BRSK1, TAOK1, SIK3, NEK8, RPS6KA4, PRKAA2, TSSK3, MAPKAPK2, HIPK1, STK36, NUAK2, PRKCI, SNRK, PRKCD, STK17A, CDK5, FASTK, MELK, STK32C, ILK, WEE1, MAPK7, PLK1, CDK12, DAPK3, ULK4, MAP4K2, PBK, MLKL, MAP2K1, CSNK1G1, BUB1, MAP3K2, SIK2, CDK1, DCLK2, PRKCE, CDC42BPG, EIF2AK3, TP53RK, OXSR1, MAP3K11, PLK3, ATR, RPS6KB2, CLK2, ULK1, RPS6KA3, TSSK6, ERN1, GAK, AURKB, CLK3, PAK2, MAPK15, LIMK2, CAMK1D, RIPK4, TBK1, CHEK2, PRKX, IRAK1, SRPK3, CDK10, MAPK11, BCR, MAPK12, PRKAR1B, PIK3R4, DAPK1, MAP3K5, IRAK4, PIM3, TLK1, STK39, CDC42BPB, MAP3K3, BMPR2, WHR1, CSNK2B, STK38L, CSNK1E, CDK11B, CDK3, PRKDC, IKBKE, PPP3CA, PPP3R1, PPP2R1A, PPP2CA, PPP2CB, PPP2R2A, PPP5C, PHLPP2, CTDP1, PPP2R3A, PPP2R2C, DUSP12, PHLPP1, SSH1, PPM1F, CDKN3, PPM1A, PPP3CB, DUSP3, PTPMT1, DUSP16, EPM2A, DUSP22, PPM1G, PPP6C, PPP1R3C, DUSP1, DUSP4, PPP3CC, RPAP2, STYXL1, ILKAP, PPP2R1B, PPM1B, DUSP5, DUSP6, SSH2, DUSP10, DUSP11, CTDSP1, CTDSPL, PPP4C, DUSP23, SSU72, PPM1K, DUSP7, PPM1M, UBLCP1, DUSP18, ENSG00000167393, PPM1D, PPP1CA, SSH3, CTDSP2, PPP1R2, PPP1CC, DUSP28, PPP1CB, PGAM5, DUSP14